A KEGG organism pathway
Organism: Chryseobacterium sp. 6424 (Prokaryotes > Bacteria > Bacteroidota > Chryseobacterium)
Genes are placed on KEGG's reference pathway by orthology. The organism may not use every step.

[Reaction sequence 1 (genes listed for only part of it)]
1) Nitrate => Nitrite. Nitrite + Acceptor + H2O <=> Nitrate + Reduced acceptor (R00798, EC 1.7.99.-). Catalysed by assimilatory nitrate reductase catalytic subunit: CO230_10660.
2) Nitrite => Nitric oxide. Nitric oxide + H2O + Ferricytochrome c <=> Nitrite + Ferrocytochrome c + H+ (R00783, EC 1.7.2.1). Catalysed by nitrite reductase (NO-forming): nirK (CO230_09930). Alternatively: Nitric oxide + H2O + Oxidized azurin <=> Nitrite + Reduced azurin + H+ (R00785, EC 1.7.2.1). Catalysed by nitrite reductase (NO-forming): nirK.
3) Nitric oxide => Nitrous oxide. Reaction R00294. No gene is listed for this step.
4) Nitrous oxide => Nitrogen. Nitrogen + 2 Ferricytochrome c + H2O <=> Nitrous oxide + 2 Ferrocytochrome c + 2 H+ (R02804, EC 1.7.2.4). Catalysed by nitrous-oxide reductase: CO230_09410.

This pathway is Nitrogen cycle - Chryseobacterium sp. 6424.
KEGG pathway chrz01310
Class: Pathway map
